Phosphatidylethanolamine Biosynthesis PE(22:6(4Z,7Z,10Z,13Z,16Z,19Z)/14:0) (SMP0150860, PW152529)

Organism: Bos taurus
Category: Metabolite Pathway / Metabolic
Propagated by homology from SMP0015809

Reactions among these elements:
1. Ethanolamine + Adenosine triphosphate => O-Phosphoethanolamine + Adenosine diphosphate + Hydrogen Ion; catalysed by Choline/ethanolamine kinase
2. Cytidine triphosphate + O-Phosphoethanolamine => Pyrophosphate + CDP-ethanolamine; catalysed by Ethanolamine-phosphate cytidylyltransferase (PCYT2)
3. CDP-ethanolamine + DG(22:6(4Z,7Z,10Z,13Z,16Z,19Z)/14:0/0:0) => Cytidine monophosphate + PE(22:6(4Z,7Z,10Z,13Z,16Z,19Z)/14:0); catalysed by Choline/ethanolaminephosphotransferase
4. PC(22:6(4Z,7Z,10Z,13Z,16Z,19Z)/14:0) + L-Serine => Choline + PS(22:6(4Z,7Z,10Z,13Z,16Z,19Z)/14:0); catalysed by Phosphatidylserine synthase
5. PS(22:6(4Z,7Z,10Z,13Z,16Z,19Z)/14:0) => PE(22:6(4Z,7Z,10Z,13Z,16Z,19Z)/14:0) + Carbon dioxide; catalysed by Phosphatidylserine decarboxylase

Proteins:
Ethanolamine-phosphate cytidylyltransferase (PCYT2, Q5EA75)

Metabolites:
Adenosine diphosphate; Adenosine triphosphate; Carbon dioxide; CDP-ethanolamine; Choline; Cytidine monophosphate; Cytidine triphosphate; DG(22:6(4Z,7Z,10Z,13Z,16Z,19Z)/14:0/0:0); Ethanolamine; Hydrogen Ion; L-Serine; O-Phosphoethanolamine; PC(22:6(4Z,7Z,10Z,13Z,16Z,19Z)/14:0); PE(22:6(4Z,7Z,10Z,13Z,16Z,19Z)/14:0); Phosphatidylcholine; PS(22:6(4Z,7Z,10Z,13Z,16Z,19Z)/14:0); Pyrophosphate

Description:
Phosphatidylethanolamines (PE) are a class of phospholipids that incorporate a phosphoric acid headgroup into a diacylglycerol backbone. They are the second most abundant phospholipid in eukaryotic cell membranes, and contrary to phosphatidylcholine, it is concentrated with phosphatidylserine in the cell membrane's inner leaflet. In Homo sapiens, there exist two phosphatidylethanolamine biosynthesis pathways. In the visualization, all enzymes that are dark green in colour are membrane-localized. The first pathway synthesizes phosphatidylethanolamine from ethanolamine via the Kennedy pathway. First, the cytosol-localized enzyme choline/ethanolamine kinase catalyzes the conversion of choline into phosphocholine. Second, choline-phosphate cytidylyltransferase, localized to the endoplasmic reticulum membrane, catalyzes the conversion of phosphocholine to CDP-choline. Last, choline/ethanolaminephosphotransferase catalyzes phosphatidylcholine biosynthesis from CDP-choline. It requires either magnesium or manganese ions as cofactors. Phosphatidylethanolamine is also synthesized from phosphatidylserine at the mitochondrial inner membrane by phosphatidylserine decarboxylase. Phosphatidylserine, itself, is synthesized using a base-exchange reaction with phosphatidylcholine. This reaction is catalyzed by phosphatidylserine synthase which is located in the endoplasmic reticulum membrane.

References:
PMID 19393038, PMID 16305752, PMID 6859873